Xylose Metabolism in Saccharomyces cerevisiae S288C
Subsystem of iMM904_NADcorrected_1127_FTHFLm (tlawrence3/Tasmanian-Devil), a genome-scale metabolic model of Saccharomyces cerevisiae S288C. It holds 3 reactions and 3 genes.

- H + Nicotinamide adenine dinucleotide phosphate reduced + D_Xylose => NADP+ + Xylitol in the cytoplasm. xylose reductase (EC 1.1.1.21, 1.1.1.307), encoded by GRE3.
- NAD+ + Xylitol => H + Nicotinamide adenine dinucleotide reduced + D_Xylulose in the cytoplasm. xylitol dehydrogenase D xyulose forming (EC 1.1.1.14, 1.1.1.9), encoded by XYL2.
- ATP + D_Xylulose => ADP + H + D Xylulose 5 phosphate in the cytoplasm. xylulokinase (EC 2.7.1.17), encoded by XKS1.

Genes: XKS1, GRE3, XYL2